# Cardiolipin Biosynthesis CL(i-14:0/a-17:0/i-21:0/a-25:0) (SMP0368877)

Organism: Homo sapiens
Category: Metabolite Pathway / Metabolic

## Reactions among these elements
1. Dihydroxyacetone phosphate + NADH => Glycerol 3-phosphate + NAD; catalyst: Glycerol-3-phosphate dehydrogenase [NAD(+)], cytoplasmic (GPD1)
2. Isotetradecanoyl-CoA + Glycerol 3-phosphate => Coenzyme A + LysoPA(i-14:0/0:0); catalyst: Glycerol-3-phosphate acyltransferase (GPAM)
3. LysoPA(i-14:0/0:0) + Anteisoheptadecanoyl-CoA => PA(i-14:0/a-17:0) + Coenzyme A; catalyst: 1-Acyl-sn-glycerol-3-phosphate acyltransferase epsilon (AGPAT5)
4. Cytidine triphosphate + PA(i-14:0/a-17:0) => Pyrophosphate + CDP-DG(i-14:0/a-17:0); catalyst: Phosphatidate cytidylyltransferase 2 (CDS2)
5. CDP-DG(i-14:0/a-17:0) + Glycerol 3-phosphate => PGP(i-14:0/a-17:0) + Cytidine monophosphate; catalyst: CDP-diacylglycerol--glycerol-3-phosphate 3-phosphatidyltransferase, mitochondrial (PGS1)

## Proteins
Glycerol-3-phosphate dehydrogenase [NAD(+)], cytoplasmic (GPD1, P21695); 1-Acyl-sn-glycerol-3-phosphate acyltransferase epsilon (AGPAT5, Q9NUQ2); Phosphatidate cytidylyltransferase 2 (CDS2, O95674); CDP-diacylglycerol--glycerol-3-phosphate 3-phosphatidyltransferase, mitochondrial (PGS1, Q32NB8); Phosphatidylglycerophosphatase and protein-tyrosine phosphatase 1 (PTPMT1, Q8WUK0); Cardiolipin synthase (CRLS1, Q9UJA2); Glycerol-3-phosphate acyltransferase

## Genes in the diagram
GPAM

## Metabolites
Anteisoheptadecanoyl-CoA; CDP-DG(i-14:0/a-17:0); CDP-DG(i-21:0/a-25:0); Coenzyme A; Cytidine monophosphate; Cytidine triphosphate; Dihydroxyacetone phosphate; Glycerol 3-phosphate; Hydrogen Ion; Isotetradecanoyl-CoA; LysoPA(i-14:0/0:0); NAD; NADH; PA(i-14:0/a-17:0); PG(16:0/16:0); PGP(i-14:0/a-17:0); Phosphate; Pyrophosphate; Water

## Summary
Cardiolipin (CL) is an important component of the inner mitochondrial membrane where it constitutes about 20% of the total lipid composition. It is essential for the optimal function of numerous enzymes that are involved in mitochondrial energy metabolism (Wikipedia). Cardiolipin biosynthesis occurs mainly in the mitochondria, but there also exists an alternative synthesis route for CDP-diacylglycerol that takes place in the endoplasmic reticulum. This second route may supplement this pathway. All membrane-localized enzymes are coloured dark green in the image. First, dihydroxyacetone phosphate (or glycerone phosphate) from glycolysis is used by the cytosolic enzyme glycerol-3-phosphate dehydrogenase [NAD(+)] to synthesize sn-glycerol 3-phosphate. Second, the mitochondrial outer membrane enzyme glycerol-3-phosphate acyltransferase esterifies an acyl-group to the sn-1 position of sn-glycerol 3-phosphate to form 1-acyl-sn-glycerol 3-phosphate (lysophosphatidic acid or LPA). Third, the enzyme 1-acyl-sn-glycerol-3-phosphate acyltransferase converts LPA into phosphatidic acid (PA or 1,2-diacyl-sn-glycerol 3-phosphate) by esterifying an acyl-group to the sn-2 position of the glycerol backbone. PA is then transferred to the inner mitochondrial membrane to continue cardiolipin synthesis. Fourth, magnesium-dependent phosphatidate cytidylyltransferase catalyzes the conversion of PA into CDP-diacylglycerol. Fifth, CDP-diacylglycerol--glycerol-3-phosphate 3-phosphatidyltransferase synthesizes phosphatidylglycerophosphate (PGP). Sixth, phosphatidylglycerophosphatase and protein-tyrosine phosphatase dephosphorylates PGP to form phosphatidylglycerol (PG). Last, cardiolipin synthase catalyzes the synthesis of cardiolipin by transferring a phosphatidyl group from a second CDP-diacylglycerol to PG. It requires a divalent metal cation cofactor.

## References
PMID 16678169, PMID 21173190, PMID 22409430, PMID 16460752, PMID 24549054, PMID 7772607, PMID 14702039, PMID 17974005